One subsystem of Variovorax_CF313_pacbio.gbk_genome_proteins_newids (pranjan77/syncom_tests), a genome-scale metabolic model of an organism or community that the file does not name: 14 reactions and 2 genes.
The model file names no subsystems; reactions are grouped by the subsystem or pathway that their identifiers have in BiGG, VMH, KEGG or MetaCyc, so a group may be only a fragment of its pathway.

- 2-Oxobutanoate [extracellular space] <=> 2-Oxobutanoate [periplasm]. 2-oxobutanoate transport via diffusion (extracellular to periplasm), encoded by Variovorax_CF313_pacbio_PROKKA_00446 or Variovorax_CF313_pacbio_PROKKA_05159.
- R Acetoin [extracellular space] <=> R Acetoin [periplasm]. Acetoin transpor  external, no gene assigned.
- R R 2 3 Butanediol [extracellular space] <=> R R 2 3 Butanediol [periplasm]. Butanediol transporter  external, no gene assigned.
- D Leucine [extracellular space] <=> D Leucine [periplasm]. D leucine transport via diffusion  extracellular to periplasm, no gene assigned.
- D-phenylalanine [extracellular space] <=> D-phenylalanine [periplasm]. D phenylalanine transport via diffusion  extracellular to periplasm, no gene assigned.
- FMN C17H19N4O9P [periplasm] <=> FMN C17H19N4O9P [extracellular space]. FMN transport, outer membrane, no gene assigned.
- 5-Methylcytosine [extracellular space] <=> 5-Methylcytosine [periplasm]. Cytosine transport in via diffusion, no gene assigned.
- Oxalate [extracellular space] <=> Oxalate [periplasm]. Oxalate:Formate antiporter (extracellular to periplasm), encoded by Variovorax_CF313_pacbio_PROKKA_00446 or Variovorax_CF313_pacbio_PROKKA_05159.
- Phenylethyl alcohol [extracellular space] <=> Phenylethyl alcohol [periplasm]. Phenylethanol transport difusion, no gene assigned.
- Phenylpyruvate [extracellular space] <=> Phenylpyruvate [periplasm]. Phenyl pyruvate transport ex    pp, no gene assigned.
- 1-Propanol [extracellular space] <=> 1-Propanol [periplasm]. Propanol transport via diffusion (extracellular to periplasm), encoded by Variovorax_CF313_pacbio_PROKKA_00446 or Variovorax_CF313_pacbio_PROKKA_05159.
- 3 hydroxydecanoic acid [periplasm] <=> 3 hydroxydecanoic acid [extracellular space]. R 3 Hydroxy acid transport diffusion C100  extracellular to periplasm, no gene assigned.
- 3 Hydroxyhexadecanoic acid [periplasm] <=> 3 Hydroxyhexadecanoic acid [extracellular space]. R 3 Hydroxy acid transport diffusion C160  extracellularperiplasm, no gene assigned.
- (R)-3-Hydroxybutanoate [periplasm] <=> (R)-3-Hydroxybutanoate [extracellular space]. R 3 Hydroxy acid transport diffusion C40  extracellular to periplasm, no gene assigned.

Genes: Variovorax_CF313_pacbio_PROKKA_00446, Variovorax_CF313_pacbio_PROKKA_05159

Subsystem: Transport, Outer Membrane